Declorination in an organism or community that the file does not name
Subsystem of mba_model (PhysiCelldFBA/dfba_sbml_models), a genome-scale metabolic model of an organism or community that the file does not name. It holds 8 reactions.

- 5-Hydroxybenzimidazolylcob(I)amide reduced coblat + 1,2-Dichloroethane → Chloride + Chloroethane cobalamin in the cytoplasm. 1,2-Dichloroethane cobalamin declorination 1, no gene assigned.
- H + Chloroethane cobalamin → Chloroethane + 5-Hydroxybenzimidazolylcob(I)amide oxidized cobalt in the cytoplasm. 1,2-Dichloroethane cobalamin declorination 2a, no gene assigned.
- coenzyme-F430 + ferredoxin-reduced-24Fe-4S + Chloroethane → Chloride + ferredoxin-oxidized-24Fe-4S + Ethane F430 complex in the cytoplasm. Chloroethane F430 declorination 1, no gene assigned.
- H + Ethane F430 complex → Oxidized F430 (Ni+2) + Ethane in the cytoplasm. Chloroethane F430 declorination 2, no gene assigned.
- Chloroethane cobalamin → Chloride + Ethylene + 5-Hydroxybenzimidazolylcob(I)amide oxidized cobalt in the cytoplasm. 1,2-Dichloroethane cobalamin declorination 2b, no gene assigned.
- coenzyme-F430 + ferredoxin-reduced-24Fe-4S + 1,2-Dichloroethane → Chloride + ferredoxin-oxidized-24Fe-4S + Chloroethane F430 complex in the cytoplasm. 1,2-Dichloroethane F430 declorination 1, no gene assigned.
- Chloroethane F430 complex → Chloride + Ethylene + Oxidized F430 (Ni+2) in the cytoplasm. 1,2-Dichloroethane F430 declorination 2a, no gene assigned.
- H + Chloroethane F430 complex → Chloroethane + Oxidized F430 (Ni+2) in the cytoplasm. 1,2-Dichloroethane F430 declorination 2b, no gene assigned.